Citrate cycle (TCA cycle) in Frankia alni (strain ACN14a)
Subsystem of Path2Models BMID000000141887, a genome-scale metabolic model of Frankia alni (strain ACN14a). It holds 26 reactions and 66 genes.
The model assigns no subsystems; reactions are grouped by the KEGG pathway of their KEGG reaction, so a group may be only a fragment of its pathway. Arrows are two-way because the pipeline did not curate directions.

reaction | equation | compartment | EC | gene rule | PMID
MNXR5404_i: oxalosuccinate carboxy-lyase (2-oxoglutarate-forming) | H(+) + oxalatosuccinate(3-) ⇌ CO(2) + 2-oxoglutarate | intracellular | 1.1.1.41, 1.1.1.42, 4.1.1.- | FRAAL3297 or MetaCyc_GJ82_3251_MONOMER | -
MNXR3972_i: 2-oxoglutarate:ferredoxin oxidoreductase (decarboxylating) | 2 H(+) + CO(2) + 2 reduced ferredoxin + succinyl-CoA(5-) ⇌ CoA + 2 oxidized ferredoxin + 2-oxoglutarate | intracellular | 1.2.7.3 | FRAAL1050 or FRAAL1051 or FRAAL6798 or FRAAL6799 or FRAAL1206 or FRAAL3041 or FRAAL3607 or FRAAL5151 or FRAAL5152 or FRAAL5981 | -
MNXR59171_i: R00621 | 2 H(+) + 2-oxoglutarate + Thiamine diphosphate ⇌ CO(2) + 3-Carboxy-1-hydroxypropyl-ThPP | intracellular | 1.2.4.2 | FRAAL5981 or FRAAL1050 or FRAAL1051 or FRAAL1206 or FRAAL3041 or FRAAL3607 or FRAAL5151 or FRAAL5152 or FRAAL6798 or FRAAL6799 | -
MNXR59473_i: R03316 | [Dihydrolipoyllysine-residue succinyltransferase] S-succinyldihydrolipoyllysine + Thiamine diphosphate ⇌ 3-Carboxy-1-hydroxypropyl-ThPP + Enzyme N6-(lipoyl)lysine | intracellular | 1.2.4.2 | FRAAL5981 or FRAAL1050 or FRAAL1051 or FRAAL1206 or FRAAL3041 or FRAAL3607 or FRAAL5151 or FRAAL5152 or FRAAL6798 or FRAAL6799 | -
MNXR59470_i: R03270 | H(+) + [Dihydrolipoyllysine-residue acetyltransferase] S-acetyldihydrolipoyllysine + Thiamine diphosphate ⇌ 2-Hydroxyethyl-ThPP + Enzyme N6-(lipoyl)lysine | intracellular | 1.2.4.1 | FRAAL0070 or FRAAL0071 or FRAAL3039 or FRAAL3040 or FRAAL3227 or FRAAL3228 or FRAAL4280 or FRAAL4521 or FRAAL5051 or FRAAL0069 or FRAAL1206 or FRAAL3226 or FRAAL3607 or FRAAL5151 | -
MNXR59103_i: pyruvate:thiamin diphosphate acetaldehydetransferase (decarboxylating) | H(+) + H(+) + pyruvate + Thiamine diphosphate ⇌ CO(2) + 2-Hydroxyethyl-ThPP | intracellular | 1.2.4.1, 2.2.1.6, 4.1.1.1 | FRAAL0070 or FRAAL0071 or FRAAL3039 or FRAAL3040 or FRAAL3227 or FRAAL3228 or FRAAL4280 or FRAAL4521 or FRAAL5051 or FRAAL5850 or FRAAL5851 or FRAAL0069 or FRAAL1206 or FRAAL3226 or FRAAL3607 or FRAAL5151 or MetaCyc_GJ82_71_MONOMER or MetaCyc_GJ82_72_MONOMER or MetaCyc_GJ82_2994_MONOMER or MetaCyc_GJ82_2995_MONOMER or MetaCyc_GJ82_4979_MONOMER | -
MNXR55831_i: GTP:oxaloacetate carboxy-lyase (adding GTP;phosphoenolpyruvate-forming) | H(+) + oxaloacetate + GTP ⇌ CO(2) + GDP(2-) + phosphoenolpyruvate | intracellular | 4.1.1.32 | FRAAL6204 or FRAAL0594 or MetaCyc_GJ82_6101_MONOMER | -
MNXR57656_i: ITP:oxaloacetate carboxy-lyase (adding ITP; phosphoenolpyruvate-forming) | H(+) + CO(2) + phosphoenolpyruvate + IDP ⇌ ITP(3-) + oxaloacetate | intracellular | 4.1.1.32, 4.1.1.49 | FRAAL6204 or FRAAL0594 | -
MNXR59181_i: Succinate:CoA ligase (IDP-forming) | H(+) + phosphate + IDP + succinyl-CoA(5-) ⇌ CoA + succinate(2-) + ITP(3-) | intracellular | 6.2.1.4 | FRAAL1156 or FRAAL1157 | -
MNXR4958_i: Succinate:CoA ligase (ADP-forming) | ADP + phosphate + succinyl-CoA(5-) ⇌ CoA + succinate(2-) + ATP | intracellular | 6.2.1.4, 6.2.1.5 | FRAAL1156 or FRAAL1157 | -
MNXR55927_i: Succinate:CoA ligase (GDP-forming) | H(+) + CoA + succinate(2-) + GTP ⇌ GDP(2-) + phosphate + succinyl-CoA(5-) | intracellular | 6.2.1.4 | FRAAL1156 or FRAAL1157 | -
MNXR15076_i: succinyl-CoA:enzyme N6-(dihydrolipoyl)lysine S-succinyltransferase | dihydrolipoylprotein + succinyl-CoA(5-) ⇌ CoA + [Dihydrolipoyllysine-residue succinyltransferase] S-succinyldihydrolipoyllysine | intracellular | 2.3.1.61 | FRAAL3041 or FRAAL5152 or FRAAL1050 or FRAAL1051 or FRAAL1206 or FRAAL3607 or FRAAL5151 or FRAAL5981 or FRAAL6798 or FRAAL6799 | -
MNXR35686_i: Succinate:ubiquinone oxidoreductase | succinate(2-) + Ubiquinone ⇌ Ubiquinol + fumarate(2-) | intracellular | 1.3.5.1 | FRAAL1187 or FRAAL1188 or FRAAL1189 or FRAAL1190 or FRAAL5653 or FRAAL5654 or FRAAL5655 | -
MNXR2338_i: (S)-malate hydro-lyase (fumarate-forming) | H2O + fumarate(2-) ⇌ (S)-malate | intracellular | 4.2.1.2 | FRAAL6152 or MetaCyc_GJ82_6049_MONOMER | -
MNXR3464_i: (S)-malate:NAD+ oxidoreductase | H(+) + NADH(2-) + oxaloacetate ⇌ NAD(+) + (S)-malate | intracellular | 1.1.1.299, 1.1.1.37, 1.1.1.38 | FRAAL5612 or MetaCyc_GJ82_5522_MONOMER | -
MNXR60456_i: enzyme N6-(dihydrolipoyl)lysine:NAD+ oxidoreductase | H(+) + NADH(2-) + Enzyme N6-(lipoyl)lysine ⇌ dihydrolipoylprotein + NAD(+) | intracellular | 1.8.1.4 | FRAAL1206 or FRAAL3607 or FRAAL5151 or FRAAL1050 or FRAAL1051 or FRAAL3041 or FRAAL5152 or FRAAL5981 or FRAAL6798 or FRAAL6799 or FRAAL0069 or FRAAL0070 or FRAAL0071 or FRAAL3039 or FRAAL3040 or FRAAL3226 or FRAAL3227 or FRAAL3228 or FRAAL4280 or FRAAL4521 or FRAAL5051 | -
MNXR15075_i: acetyl-CoA:enzyme N6-(dihydrolipoyl)lysine S-acetyltransferase | dihydrolipoylprotein + acetyl-CoA(4-) ⇌ CoA + [Dihydrolipoyllysine-residue acetyltransferase] S-acetyldihydrolipoyllysine | intracellular | 2.3.1.12 | FRAAL0069 or FRAAL3226 or FRAAL0070 or FRAAL0071 or FRAAL1206 or FRAAL3039 or FRAAL3040 or FRAAL3227 or FRAAL3228 or FRAAL3607 or FRAAL4280 or FRAAL4521 or FRAAL5051 or FRAAL5151 | -
MNXR31728_i: Isocitrate:NAD+ oxidoreductase (decarboxylating) | NAD(+) + isocitrate(3-) ⇌ NADH(2-) + CO(2) + 2-oxoglutarate | intracellular | 1.1.1.286, 1.1.1.41 | FRAAL3297 | -
MNXR56605_i: pyruvate:ferredoxin 2-oxidoreductase (CoA-acetylating) | H(+) + CO(2) + reduced ferredoxin + acetyl-CoA(4-) ⇌ CoA + oxidized ferredoxin + pyruvate | intracellular | 1.2.7.-, 1.2.7.1 | FRAAL0069 or FRAAL0070 or FRAAL0071 or FRAAL1206 or FRAAL3039 or FRAAL3040 or FRAAL3226 or FRAAL3227 or FRAAL3228 or FRAAL3607 or FRAAL4280 or FRAAL4521 or FRAAL5051 or FRAAL5151 or FRAAL3253 or MetaCyc_GJ82_3423_MONOMER | -
MNXR4112_i: Pyruvate:carbon-dioxide ligase (ADP-forming) | pyruvate + ATP + bicarbonate ⇌ H(+) + oxaloacetate + ADP + phosphate | intracellular | 6.4.1.1 | FRAAL0680 or MetaCyc_GJ82_673_MONOMER | -
MNXR1298_i: acetyl-CoA:oxaloacetate C-acetyltransferase (thioester-hydrolysing) | H2O + acetyl-CoA(4-) + oxaloacetate ⇌ H(+) + CoA + citrate | intracellular | 2.3.3.1, 2.3.3.3, 4.1.3.7 | FRAAL0109 or FRAAL0111 or FRAAL2379 or FRAAL2380 or FRAAL3117 or FRAAL3432 or FRAAL5522 or FRAAL6071 or MetaCyc_GJ82_107_MONOMER or MetaCyc_GJ82_109_MONOMER or MetaCyc_GJ82_2342_MONOMER or MetaCyc_GJ82_2343_MONOMER | -
MNXR443_i: citrate hydro-lyase (cis-aconitate-forming) | H2O + cis-aconitate(3-) ⇌ citrate | intracellular | 4.2.1.3, 4.2.1.4 | FRAAL2064 or FRAAL3285 or MetaCyc_GJ82_2028_MONOMER or MetaCyc_GJ82_3240_MONOMER | -
MNXR389_i: acetyl-CoA:oxaloacetate C-acetyltransferase [(pro-S)-carboxymethyl-forming, ADP-phosphorylating] | CoA + citrate + ATP ⇌ acetyl-CoA(4-) + oxaloacetate + ADP + phosphate | intracellular | 2.3.3.8, 4.1.3.6 | FRAAL0109 or FRAAL0111 or FRAAL2379 or FRAAL2380 or FRAAL3117 or FRAAL3432 or FRAAL5522 or FRAAL6071 | -
MNXR4383_i: ATP:oxaloacetate carboxy-lyase (transphosphorylating;phosphoenolpyruvate-forming) | CO(2) + ADP + phosphoenolpyruvate ⇌ ATP + oxaloacetate | intracellular | 4.1.1.49 | FRAAL0594 or FRAAL6204 | -
MNXR35657_i: Isocitrate:NADP+ oxidoreductase | H(+) + oxalatosuccinate(3-) + NADPH ⇌ NADP(+) + isocitrate(3-) | intracellular | 1.1.1.42 | FRAAL3297 | -
MNXR30609_i: isocitrate hydro-lyase (cis-aconitate-forming) | H2O + cis-aconitate(3-) ⇌ isocitrate(3-) | intracellular | 4.2.1.3 | FRAAL2064 or FRAAL3285 | -

Genes: FRAAL0070, FRAAL0071, FRAAL3039, FRAAL3040, FRAAL3227, FRAAL3228, FRAAL4280, FRAAL4521, FRAAL5051, FRAAL5850, FRAAL5851, FRAAL0069, FRAAL1206, FRAAL3226, FRAAL3607, FRAAL5151, MetaCyc_GJ82_71_MONOMER, MetaCyc_GJ82_72_MONOMER, MetaCyc_GJ82_2994_MONOMER, MetaCyc_GJ82_2995_MONOMER, MetaCyc_GJ82_4979_MONOMER, FRAAL1050, FRAAL1051, FRAAL3041, FRAAL5152, FRAAL5981, FRAAL6798, FRAAL6799, FRAAL6204, FRAAL0594, MetaCyc_GJ82_6101_MONOMER, FRAAL1156, FRAAL1157, FRAAL3297, MetaCyc_GJ82_3251_MONOMER, FRAAL6152, MetaCyc_GJ82_6049_MONOMER, FRAAL2064, FRAAL3285, MetaCyc_GJ82_2028_MONOMER, MetaCyc_GJ82_3240_MONOMER, FRAAL0109, FRAAL0111, FRAAL2379, FRAAL2380, FRAAL3117, FRAAL3432, FRAAL5522, FRAAL6071, MetaCyc_GJ82_107_MONOMER, MetaCyc_GJ82_109_MONOMER, MetaCyc_GJ82_2342_MONOMER, MetaCyc_GJ82_2343_MONOMER, FRAAL5612, MetaCyc_GJ82_5522_MONOMER, FRAAL0680, MetaCyc_GJ82_673_MONOMER, FRAAL3253, MetaCyc_GJ82_3423_MONOMER, FRAAL1187, FRAAL1188, FRAAL1189, FRAAL1190, FRAAL5653, FRAAL5654, FRAAL5655